One subsystem of AGORA2 Blautia nov ERR1022339, a genome-scale metabolic model of Blautia nov ERR1022339, version 2.01: 4 reactions and 3 genes.

reaction | equation | compartment | EC | gene rule | PMID
Dimethylallyltranstransferase | Dimethylallyl diphosphate + Isopentenyl diphosphate -> Geranyl diphosphate + Diphosphate | cytosol | 2.5.1.1 | ERR1022339.contigs.RAST.CDS.1220 and ERR1022339.contigs.RAST.CDS.1220 and ERR1022339.contigs.RAST.CDS.1220 and ERR1022339.contigs.RAST.CDS.1220 | -
Geranyltranstransferase | Geranyl diphosphate + Isopentenyl diphosphate -> Farnesyl diphosphate + Diphosphate | cytosol | 2.5.1.10 | ERR1022339.contigs.RAST.CDS.1220 and ERR1022339.contigs.RAST.CDS.1220 and ERR1022339.contigs.RAST.CDS.1220 and ERR1022339.contigs.RAST.CDS.1220 | -
Farnesyltranstransferase | Farnesyl diphosphate + Isopentenyl diphosphate -> 2-trans,6-trans,10-trans-geranylgeranyl diphosphate(3-) + Diphosphate | cytosol | 2.5.1.29 | ERR1022339.contigs.RAST.CDS.1220 or ERR1022339.contigs.RAST.CDS.1220 or ERR1022339.contigs.RAST.CDS.3120 | -
Farnesyltranstransferase (Trans, Trans, Cis-Geranylgeranyl Diphosphate-Generating) | Farnesyl diphosphate + Isopentenyl diphosphate -> Diphosphate + trans,trans,cis-Geranylgeranyl diphosphate | cytosol | 2.5.1.- | ERR1022339.contigs.RAST.CDS.3468 | -

Subsystem: Cholesterol metabolism